# RNA degradation - Brucella suis ATCC 23445
KEGG pathway bmt03018
Organism: Brucella suis ATCC 23445 (Prokaryotes > Bacteria > Alphaproteobacteria > Brucella)
The steps and any description are KEGG's general ones. This genome's genes are matched to them by orthology.
Class: Genetic Information Processing > Folding, sorting and degradation

The correct processing, quality control and turnover of cellular RNA molecules are critical to many aspects in the expression of genetic information. In eukaryotes, two major pathways of mRNA decay exist and both pathways are initiated by poly(A) shortening of the mRNA. In the 5' to 3' pathway, this is followed by decapping which then permits the 5' to 3' exonucleolytic degradation of transcripts. In the 3' to 5' pathway, the exosome, a large multisubunit complex, plays a key role. The exosome exists in archaeal cells, too. In bacteria, endoribonuclease E, a key enzyme involved in RNA decay and processing, organizes a protein complex called degradosome. RNase E or R interacts with the phosphate-dependent exoribonuclease polynucleotide phosphorylase, DEAD-box helicases, and additional factors in the RNA-degrading complex.

Genes:
* BSUIS_B1314: Hypothetical protein, conserved [K08311; EC 3.6.1.-]
* BSUIS_A0953: ribonuclease, Rne/Rng family [K08300; EC 3.1.26.12]
* eno (BSUIS_A1181): phosphopyruvate hydratase [K01689; EC 4.2.1.11]
* pnp (BSUIS_A2006): Polyribonucleotide nucleotidyltransferase [K00962; EC 2.7.7.8]
* BSUIS_A1096: DEAD/DEAH box helicase domain protein [K11927; EC 5.6.2.7]
* rnr (BSUIS_B0602): ribonuclease R [K12573; EC 3.1.13.1]
* ydbR (BSUIS_A0129): DEAD-box ATP-dependent RNA helicase ydbR [K05592; EC 5.6.2.7]
* rho (BSUIS_A1905): transcription termination factor Rho [K03628]
* BSUIS_A0856: Hypothetical protein [K12574; EC 3.1.-.-]
* dnaK (BSUIS_A1965): chaperone protein DnaK [K04043]
* groL (BSUIS_B0198): chaperonin GroEL [K04077; EC 5.6.1.7]
* hfq (BSUIS_A1160): RNA chaperone Hfq [K03666]
* ppk (BSUIS_A0783): Polyphosphate kinase [K00937; EC 2.7.4.1]
